Cofactor and Prosthetic Group Biosynthesis in an organism or community that the file does not name
Subsystem of iEco1344_EDL933 (laurashub/BMI206IndividualProject), a genome-scale metabolic model of an organism or community that the file does not name. It holds 164 reactions and 146 genes.

1. acyl-carrier protein synthase (r_ACPS1), EC 2.7.8.7
   apoprotein + Coenzyme A => acyl carrier protein + H+ + Adenosine 3',5'-bisphosphate  (cytosol)
   Genes: (Z3844) or (Z4867)

2. 4-amino-4-deoxychorismate synthase (r_ADCS)
   chorismate + L-Glutamine => 4-amino-4-deoxychorismate + L-Glutamate  (cytosol)
   Genes: Z2855 and Z4721

3. 4-aminobenzoate synthase (r_ADCL)
   4-amino-4-deoxychorismate => 4-Aminobenzoate + H+ + Pyruvate  (cytosol)
   Genes: Z1735

4. dihydropteroate synthase (r_DHPS2), EC 2.5.1.15
   4-Aminobenzoate + 6-hydroxymethyl-dihydropterin pyrophosphate => Dihydropteroate + Diphosphate  (cytosol)
   Genes: Z4539

5. dihydrofolate synthase (r_DHFS), EC 6.3.2.12
   ATP + Dihydropteroate + L-Glutamate => ADP + 7,8-Dihydrofolate + H+ + Phosphate  (cytosol)
   Genes: Z3577

6. dihydrofolate reductase (r_DHFR), EC 1.5.1.3
   7,8-Dihydrofolate + H+ + Nicotinamide adenine dinucleotide phosphate - reduced <=> Nicotinamide adenine dinucleotide phosphate + 5,6,7,8-Tetrahydrofolate  (cytosol)
   Genes: (Z0055) or (Z2606)

7. 1-deoxy-D-xylulose 5-phosphate synthase (r_DXPS)
   Glyceraldehyde 3-phosphate + H+ + Pyruvate => CO2 + 1-deoxy-D-xylulose 5-phosphate  (cytosol)
   Genes: Z0523

8. 1-deoxy-D-xylulose reductoisomerase (r_DXPRII)
   1-deoxy-D-xylulose 5-phosphate + H+ + Nicotinamide adenine dinucleotide phosphate - reduced => 2-C-methyl-D-erythritol 4-phosphate + Nicotinamide adenine dinucleotide phosphate  (cytosol)
   Genes: Z0184

9. 2-C-methyl-D-erythritol 4-phosphate cytidylyltransferase (r_MEPCT)
   2-C-methyl-D-erythritol 4-phosphate + CTP + H+ => 4-(cytidine 5'-diphospho)-2-C-methyl-D-erythritol + Diphosphate  (cytosol)
   Genes: Z4055

10. 4-(cytidine 5'-diphospho)-2-C-methyl-D-erythritol kinase (r_CDPMEK)
   4-(cytidine 5'-diphospho)-2-C-methyl-D-erythritol + ATP => 2-phospho-4-(cytidine 5'-diphospho)-2-C-methyl-D-erythritol + ADP + H+  (cytosol)
   Genes: Z1979

11. 2-C-methyl-D-erythritol 2,4-cyclodiphosphate synthase (r_MECDPS)
   2-phospho-4-(cytidine 5'-diphospho)-2-C-methyl-D-erythritol => 2-C-methyl-D-erythritol 2,4-cyclodiphosphate + CMP  (cytosol)
   Genes: Z4054

12. 2C-methyl-D-erythritol 2,4 cyclodiphosphate dehydratase (r_MECDPDH2)
   2-C-methyl-D-erythritol 2,4-cyclodiphosphate + Nicotinamide adenine dinucleotide - reduced => 1-hydroxy-2-methyl-2-(E)-butenyl 4-diphosphate + H2O + Nicotinamide adenine dinucleotide  (cytosol)
   Genes: Z3778

13. 1-hydroxy-2-methyl-2-(E)-butenyl 4-diphosphate reductase (dmpp) (r_DMPPS)
   1-hydroxy-2-methyl-2-(E)-butenyl 4-diphosphate + H+ + Nicotinamide adenine dinucleotide - reduced => Dimethylallyl diphosphate + H2O + Nicotinamide adenine dinucleotide  (cytosol)
   Genes: Z0034

14. dimethylallyltranstransferase (r_DMATT), EC 2.5.1.1
   Dimethylallyl diphosphate + Isopentenyl diphosphate => Geranyl diphosphate + Diphosphate  (cytosol)
   Genes: Z0524

15. geranyltranstransferase (r_GRTT), EC 2.5.1.10
   Geranyl diphosphate + Isopentenyl diphosphate => Farnesyl diphosphate + Diphosphate  (cytosol)
   Genes: Z0524

16. Heme O synthase (r_HEMEOS)
   Farnesyl diphosphate + H2O + Protoheme => Heme O + Diphosphate  (cytosol)
   Genes: Z0531

17. Octaprenyl pyrophosphate synthase (r_OCTDPS)
   Farnesyl diphosphate + 5 Isopentenyl diphosphate => all-trans-Octaprenyl diphosphate + 5 Diphosphate  (cytosol)
   Genes: Z4550

18. 1,4-dihydroxy-2-naphthoate octaprenyltransferase (r_DHNAOT4)
   1,4-Dihydroxy-2-naphthoate + H+ + all-trans-Octaprenyl diphosphate => 2-Demethylmenaquinol 8 + CO2 + Diphosphate  (cytosol)
   Genes: Z5477

19. S-adenosylmethione:2-demthylmenaquinole methyltransferase (menaquinone 8) (r_AMMQLT8)
   2-Demethylmenaquinol 8 + S-Adenosyl-L-methionine => S-Adenosyl-L-homocysteine + H+ + Menaquinol 8  (cytosol)
   Genes: Z5355

20. Hydroxybenzoate octaprenyltransferase (r_HBZOPT)
   4-Hydroxybenzoate + all-trans-Octaprenyl diphosphate => 3-Octaprenyl-4-hydroxybenzoate + Diphosphate  (cytosol)
   Genes: Z5639

21. Octaprenyl-hydroxybenzoate decarboxylase (r_OPHBDC)
   3-Octaprenyl-4-hydroxybenzoate + H+ => 2-Octaprenylphenol + CO2  (cytosol)
   Genes: (Z5364) or (Z3573)

22. 2-Octaprenylphenol hydroxylase (r_OPHHX)
   2-Octaprenylphenol + 0.5 O2 => 2-Octaprenyl-6-hydroxyphenol  (cytosol)
   Genes: Z5357

23. 2-octaprenyl-6-hydroxyphenol methylase (r_OHPHM)
   2-Octaprenyl-6-hydroxyphenol + S-Adenosyl-L-methionine => 2-Octaprenyl-6-methoxyphenol + S-Adenosyl-L-homocysteine + H+  (cytosol)
   Genes: Z3486

24. 2-octaprenyl-6-methoxyphenol hydroxylase (r_OMPHHX)
   2-Octaprenyl-6-methoxyphenol + 0.5 O2 => 2-Octaprenyl-6-methoxy-1,4-benzoquinol  (cytosol)
   Genes: Z4244

25. 2-Octaprenyl-6-methoxy-benzoquinol methylase (r_OMBZLM)
   2-Octaprenyl-6-methoxy-1,4-benzoquinol + S-Adenosyl-L-methionine => 2-Octaprenyl-3-methyl-6-methoxy- 1,4-benzoquinol + S-Adenosyl-L-homocysteine + H+  (cytosol)
   Genes: Z5355

26. 2-Octaprenyl-3-methyl-6-methoxy-1,4-benzoquinol hydroxylase (r_OMMBLHX)
   2-Octaprenyl-3-methyl-6-methoxy- 1,4-benzoquinol + 0.5 O2 => 2-Octaprenyl-3-methyl-5-hydroxy-6-methoxy-1,4-benzoquinol  (cytosol)
   Genes: Z0811

27. 3-Dimethylubiquinonol 3-methyltransferase (r_DMQMT)
   2-Octaprenyl-3-methyl-5-hydroxy-6-methoxy-1,4-benzoquinol + S-Adenosyl-L-methionine => S-Adenosyl-L-homocysteine + H+ + Ubiquinol-8  (cytosol)
   Genes: Z3486

28. 2-Octaprenyl-3-methyl-6-methoxy-1,4-benzoquinol hydroxylase (anaerobic) (r_OMMBLHX3)
   2-Octaprenyl-3-methyl-6-methoxy- 1,4-benzoquinol + 2 ATP + 3 H2O + Nicotinamide adenine dinucleotide => 2-Octaprenyl-3-methyl-5-hydroxy-6-methoxy-1,4-benzoquinol + 2 ADP + 3 H+ + Nicotinamide adenine dinucleotide - reduced + 2 Phosphate  (cytosol)
   Genes: NONE

29. 2-octaprenyl-6-methoxyphenol hydroxylase (anaerobic) (r_OMPHHX3)
   2-Octaprenyl-6-methoxyphenol + 2 ATP + 3 H2O + Nicotinamide adenine dinucleotide => 2-Octaprenyl-6-methoxy-1,4-benzoquinol + 2 ADP + 3 H+ + Nicotinamide adenine dinucleotide - reduced + 2 Phosphate  (cytosol)
   Genes: NONE

30. 2-Octaprenylphenol hydroxylase (anaerobic) (r_OPHHX3)
   2-Octaprenylphenol + 2 ATP + 3 H2O + Nicotinamide adenine dinucleotide => 2-Octaprenyl-6-hydroxyphenol + 2 ADP + 3 H+ + Nicotinamide adenine dinucleotide - reduced + 2 Phosphate  (cytosol)
   Genes: NONE

31. Undecaprenyl diphosphate synthase (r_UDCPDPS)
   Farnesyl diphosphate + 8 Isopentenyl diphosphate => 8 Diphosphate + Undecaprenyl diphosphate  (cytosol)
   Genes: Z0185

32. isopentenyl-diphosphate D-isomerase (r_IPDDI), EC 5.3.3.2
   Isopentenyl diphosphate <=> Dimethylallyl diphosphate  (cytosol)
   Genes: Z4227

33. 1-hydroxy-2-methyl-2-(E)-butenyl 4-diphosphate reductase (ipdp) (r_IPDPS)
   1-hydroxy-2-methyl-2-(E)-butenyl 4-diphosphate + H+ + Nicotinamide adenine dinucleotide - reduced => H2O + Isopentenyl diphosphate + Nicotinamide adenine dinucleotide  (cytosol)
   Genes: Z0034

34. Pyridoxine 5'-phosphate synthase (r_PDX5PS)
   1-deoxy-D-xylulose 5-phosphate + Nicotinamide adenine dinucleotide + O-Phospho-4-hydroxy-L-threonine => CO2 + 2 H2O + H+ + Nicotinamide adenine dinucleotide - reduced + Pyridoxine 5'-phosphate + Phosphate  (cytosol)
   Genes: Z0061 and Z3845

35. pyridoxine 5'-phosphate oxidase (anaerboic (r_PDX5PO2)
   Nicotinamide adenine dinucleotide + Pyridoxine 5'-phosphate => H+ + Nicotinamide adenine dinucleotide - reduced + Pyridoxal 5'-phosphate  (cytosol)
   Genes: NONE

36. D-alanine transaminase (r_ALATA_D2)
   D-Alanine + Pyridoxal 5'-phosphate => Pyridoxamine 5'-phosphate + Pyruvate  (cytosol)
   Genes: (Z1104) or (Z3827)

37. hypothetical enyme (r_HYPOE)
   H2O + Pyridoxamine 5'-phosphate => Phosphate + Pyridoxamine  (cytosol)
   Genes: NONE

38. pyridoxamine kinase (r_PYDAMK), EC 2.7.1.35
   ATP + Pyridoxamine => ADP + H+ + Pyridoxamine 5'-phosphate  (cytosol)
   Genes: Z3684

39. pyridoxamine 5'-phosphate oxidase (r_PYAM5PO), EC 1.4.3.5
   H2O + O2 + Pyridoxamine 5'-phosphate => Hydrogen peroxide + Ammonium + Pyridoxal 5'-phosphate  (cytosol)
   Genes: Z2652

40. alanine transaminase (r_ALATA_L2)
   L-Alanine + Pyridoxal 5'-phosphate => Pyridoxamine 5'-phosphate + Pyruvate  (cytosol)
   Genes: (Z3827) or (Z1104)

41. Pyridoxal 5-phosphate phosphatase (r_PYDXPP)
   H2O + Pyridoxal 5'-phosphate => Phosphate + Pyridoxal  (cytosol)
   Genes: Z0936

42. pyridoxal kinase (r_PYDXK), EC 2.7.1.35
   ATP + Pyridoxal => ADP + H+ + Pyridoxal 5'-phosphate  (cytosol)
   Genes: (Z3684) or (Z2648)

43. pyridoxine 5'-phosphate oxidase (r_PDX5POI), EC 1.4.3.5
   O2 + Pyridoxine 5'-phosphate => Hydrogen peroxide + Pyridoxal 5'-phosphate  (cytosol)
   Genes: Z2652

44. Pyridoxine 5-phosphate phosphatase (r_PDXPP)
   H2O + Pyridoxine 5'-phosphate => Phosphate + Pyridoxine  (cytosol)
   Genes: NONE

45. pyridoxine kinase (r_PYDXNK), EC 2.7.1.35
   ATP + Pyridoxine => ADP + H+ + Pyridoxine 5'-phosphate  (cytosol)
   Genes: Z3684

46. thiazole phosphate synthesis (r_THZPSN)
   ATP + L-Cysteine + 1-deoxy-D-xylulose 5-phosphate + L-Tyrosine => 4-Hydroxy-benzyl alcohol + 4-Methyl-5-(2-phosphoethyl)-thiazole + L-Alanine + AMP + CO2 + H2O + H+ + Diphosphate  (cytosol)
   Genes: Z0526 and Z3797 and Z5564 and Z5565 and Z5566 and Z5567

47. thiamine-phosphate diphosphorylase (r_TMPPP), EC 2.5.1.3
   2-Methyl-4-amino-5-hydroxymethylpyrimidine diphosphate + 4-Methyl-5-(2-phosphoethyl)-thiazole + H+ => Diphosphate + Thiamin monophosphate  (cytosol)
   Genes: Z5568

48. thiamine-phosphate kinase (r_TMPK), EC 2.7.4.16
   ATP + Thiamin monophosphate => ADP + Thiamine diphosphate  (cytosol)
   Genes: Z0519

49. 2-oxoglutarate decarboxylase (r_OXGDC2), EC 4.1.1.71
   2-Oxoglutarate + H+ + Thiamine diphosphate => CO2 + Succinate semialdehyde-thiamin diphosphate anion  (cytosol)
   Genes: Z3524

50. 2-succinyl-6-hydroxy-2,4-cyclohexadiene 1-carboxylate synthase (r_SHCHCS2)
   Isochorismate + Succinate semialdehyde-thiamin diphosphate anion => 2-Succinyl-6-hydroxy-2,4-cyclohexadiene-1-carboxylate + Pyruvate + Thiamine diphosphate  (cytosol)
   Genes: Z3524

51. O-succinylbenzoate-CoA synthase (r_SUCBZS)
   2-Succinyl-6-hydroxy-2,4-cyclohexadiene-1-carboxylate => H2O + o-Succinylbenzoate  (cytosol)
   Genes: Z3521

52. o-succinylbenzoate-CoA ligase (r_SUCBZL), EC 6.2.1.26
   ATP + Coenzyme A + o-Succinylbenzoate => AMP + Diphosphate + O-Succinylbenzoyl-CoA  (cytosol)
   Genes: Z3520

53. naphthoate synthase (r_NPHS), EC 4.1.3.36
   O-Succinylbenzoyl-CoA => Coenzyme A + 1,4-Dihydroxy-2-naphthoate  (cytosol)
   Genes: Z3522

54. thiamin pyrophosphatase (r_TDP), EC 3.6.1.15
   H2O + Thiamine diphosphate => H+ + Phosphate + Thiamin monophosphate  (cytosol)
   Genes: Z1863

55. 8-amino-7-oxononanoate synthase (r_AOXSR), EC 2.3.1.47
   L-Alanine + H+ + Pimeloyl-CoA <=> 8-Amino-7-oxononanoate + CO2 + Coenzyme A  (cytosol)
   Genes: Z0995

56. adenosylmethionine-8-amino-7-oxononanoate transaminase (r_AMAOTR), EC 2.6.1.62
   8-Amino-7-oxononanoate + S-Adenosyl-L-methionine <=> S-Adenosyl-4-methylthio-2-oxobutanoate + 7,8-Diaminononanoate  (cytosol)
   Genes: Z0993

57. dethiobiotin synthase (r_DBTS), EC 6.3.3.3
   ATP + CO2 + 7,8-Diaminononanoate => ADP + Dethiobiotin + 3 H+ + Phosphate  (cytosol)
   Genes: (Z0997) or (Z2585)

58. Biotin synthase (r_BTS4), EC 2.8.1.6
   S-Adenosyl-L-methionine + Dethiobiotin + Sulfur => Biotin + 5'-Deoxyadenosine + H+ + L-Methionine  (cytosol)
   Genes: Z0994

59. 5'-deoxyadenosine nuclosidase (r_5DOAN)
   5'-Deoxyadenosine + H2O => 5'-deoxyribose + Adenine  (cytosol)
   Genes: Z0170

60. gamma-glutamylcysteine synthetase (r_GLUCYS), EC 6.3.2.2
   ATP + L-Cysteine + L-Glutamate => ADP + gamma-L-Glutamyl-L-cysteine + H+ + Phosphate  (cytosol)
   Genes: Z3989

61. glutathione synthetase (r_GTHS), EC 6.3.2.3
   ATP + gamma-L-Glutamyl-L-cysteine + Glycine => ADP + Reduced glutathione + H+ + Phosphate  (cytosol)
   Genes: Z4292

62. formaldehyde glutathione ligase (spontaneous) (r_FALGTHLS)
   Formaldehyde + Reduced glutathione <=> hydroxymethylglutathione  (cytosol)
   Genes: none (spontaneous)

63. formaldehyde dehydrogenase (r_FALDH2)
   hydroxymethylglutathione + Nicotinamide adenine dinucleotide <=> H+ + Nicotinamide adenine dinucleotide - reduced + S-Formylglutathione  (cytosol)
   Genes: Z0456

64. S-Formylglutathione hydralase (r_SFGTHI), EC 3.1.2.12
   H2O + S-Formylglutathione => Formate + Reduced glutathione + H+  (cytosol)
   Genes: (Z3410) or (Z0455)

65. glutathione peroxidase (r_GSHPO)
   2 Reduced glutathione + Hydrogen peroxide => Oxidized glutathione + 2 H2O  (cytosol)
   Genes: Z2739

66. glutathione oxidoreductase (r_GTHOR), EC 1.8.1.7
   Oxidized glutathione + H+ + Nicotinamide adenine dinucleotide phosphate - reduced <=> 2 Reduced glutathione + Nicotinamide adenine dinucleotide phosphate  (cytosol)
   Genes: Z4900

67. Glutamyl-tRNA synthetase (r_GLUTRS), EC 6.1.1.17
   ATP + L-Glutamate + tRNA (Glu) => AMP + L-Glutamyl-tRNA(Glu) + Diphosphate  (cytosol)
   Genes: Z3665

68. glutamyl-tRNA reductase (r_GLUTRR)
   L-Glutamyl-tRNA(Glu) + H+ + Nicotinamide adenine dinucleotide phosphate - reduced => L-Glutamate 1-semialdehyde + Nicotinamide adenine dinucleotide phosphate + tRNA (Glu)  (cytosol)
   Genes: Z1981

69. glutamate-1-semialdehyde aminotransferase (r_G1SAT), EC 5.4.3.8
   L-Glutamate 1-semialdehyde <=> 5-Amino-4-oxopentanoate  (cytosol)
   Genes: Z0165

70. porphobilinogen synthase (r_PPBNGS), EC 4.2.1.24
   2 5-Amino-4-oxopentanoate => 2 H2O + H+ + Porphobilinogen  (cytosol)
   Genes: Z0468

71. hydroxymethylbilane synthase (r_HMBS), EC 4.3.1.8
   H2O + 4 Porphobilinogen => Hydroxymethylbilane + 4 Ammonium  (cytosol)
   Genes: Z5319

72. uroporphyrinogen-III synthase (r_UPP3S), EC 4.2.1.75
   Hydroxymethylbilane => H2O + Uroporphyrinogen III  (cytosol)
   Genes: Z5318

73. uroporphyrinogen methyltransferase (r_UPP3MT), EC 2.1.1.107
   2 S-Adenosyl-L-methionine + Uroporphyrinogen III => 2 S-Adenosyl-L-homocysteine + dihydrosirohydrochlorin + H+  (cytosol)
   Genes: (Z5317) or (Z4729)

74. sirohydrochlorin dehydrogenase (NAD) (r_SHCHD2)
   dihydrosirohydrochlorin + Nicotinamide adenine dinucleotide => H+ + Nicotinamide adenine dinucleotide - reduced + sirohydrochlorin  (cytosol)
   Genes: Z4729

75. sirohydrochlorin ferrochetalase (r_SHCHF)
   Fe2+ + sirohydrochlorin => 3 H+ + Siroheme  (cytosol)
   Genes: Z4729

76. uroporphyrinogen decarboxylase (uroporphyrinogen III) (r_UPPDC1), EC 4.1.1.37
   4 H+ + Uroporphyrinogen III => 4 CO2 + Coproporphyrinogen III  (cytosol)
   Genes: Z5572

77. coproporphyrinogen oxidase (O2 required) (r_CPPPGO), EC 1.3.3.3
   Coproporphyrinogen III + 2 H+ + O2 => 2 CO2 + 2 H2O + Protoporphyrinogen IX  (cytosol)
   Genes: Z3701

78. protoporphyrinogen oxidase (aerobic) (r_PPPGO), EC 1.3.3.4
   1.5 O2 + Protoporphyrinogen IX => 3 H2O + Protoporphyrin  (cytosol)
   Genes: Z5372

79. Ferrochelatase (r_FCLT), EC 4.99.1.1
   Fe2+ + Protoporphyrin => 2 H+ + Protoheme  (cytosol)
   Genes: Z0592

80. protoporphyrinogen oxidase (anaerobic) (r_PPPGO3), EC 1.3.3.4
   3 Fumarate + Protoporphyrinogen IX => Protoporphyrin + 3 Succinate  (cytosol)
   Genes: Z5372

81. Oxygen Independent coproporphyrinogen-III oxidase (r_CPPPGO2)
   2 S-Adenosyl-L-methionine + Coproporphyrinogen III => 2 CO2 + 2 5'-Deoxyadenosine + 2 L-Methionine + Protoporphyrinogen IX  (cytosol)
   Genes: Z5403

82. O-Phospho-4-hydroxy-L-threonine:2-oxoglutarate aminotransferase (r_OHPBAT), EC 2.6.1.52
   L-Glutamate + 2-Oxo-3-hydroxy-4-phosphobutanoate <=> 2-Oxoglutarate + O-Phospho-4-hydroxy-L-threonine  (cytosol)
   Genes: Z1253

83. 4-Hydroxy-L-threonine synthase (r_4HTHRS)
   H2O + O-Phospho-4-hydroxy-L-threonine => 4-Hydroxy-L-threonine + Phosphate  (cytosol)
   Genes: Z0004

84. 4-amino-2-methyl-5-phosphomethylpyrimidine synthetase (r_AMPMS2)
   5-amino-1-(5-phospho-D-ribosyl)imidazole + H2O + Nicotinamide adenine dinucleotide => 4-Amino-2-methyl-5-phosphomethylpyrimidine + 2 Formate + 3 H+ + Nicotinamide adenine dinucleotide - reduced  (cytosol)
   Genes: Z5569

85. phosphomethylpyrimidine kinase (r_PMPK), EC 2.7.4.7
   4-Amino-2-methyl-5-phosphomethylpyrimidine + ATP => 2-Methyl-4-amino-5-hydroxymethylpyrimidine diphosphate + ADP  (cytosol)
   Genes: Z3267

86. 2-Methyl-4-amino-5-hydroxymethylpyrimidine diphosphatase (r_2MAHMP)
   2-Methyl-4-amino-5-hydroxymethylpyrimidine diphosphate + H2O => 4-Amino-2-methyl-5-phosphomethylpyrimidine + H+ + Phosphate  (cytosol)
   Genes: (Z0553) or (Z1863)

87. aspartate 1-decarboxylase (r_ASP1DC), EC 4.1.1.11
   L-Aspartate + H+ => beta-Alanine + CO2  (cytosol)
   Genes: Z0142

88. pantothenate synthase (r_PANTS), EC 6.3.2.1
   beta-Alanine + ATP + (R)-Pantoate => AMP + H+ + (R)-Pantothenate + Diphosphate  (cytosol)
   Genes: Z0144

89. pantothenate kinase (r_PNTK), EC 2.7.1.33
   ATP + (R)-Pantothenate => D-4'-Phosphopantothenate + ADP + H+  (cytosol)
   Genes: Z5545

90. phosphopantothenate-cysteine ligase (r_PPNCL2), EC 6.3.2.5
   D-4'-Phosphopantothenate + CTP + L-Cysteine => N-((R)-4-Phosphopantothenoyl)-L-cysteine + CMP + H+ + Diphosphate  (cytosol)
   Genes: Z5063

91. phosphopantothenoylcysteine decarboxylase (r_PPCDC), EC 4.1.1.36
   N-((R)-4-Phosphopantothenoyl)-L-cysteine + H+ => CO2 + Pantetheine 4'-phosphate  (cytosol)
   Genes: Z5063

92. pantetheine-phosphate adenylyltransferase (r_PTPATI), EC 2.7.7.3
   ATP + H+ + Pantetheine 4'-phosphate => Dephospho-CoA + Diphosphate  (cytosol)
   Genes: Z5058

93. dephospho-CoA kinase (r_DPCOAK), EC 2.7.1.24
   ATP + Dephospho-CoA => ADP + Coenzyme A + H+  (cytosol)
   Genes: Z0113

94. triphosphoribosyl-dephospho-CoA synthase (r_TPRDCOAS)
   ATP + Dephospho-CoA => 2'-(5''-triphosphoribosyl)-3'-dephospho-CoA + Adenine  (cytosol)
   Genes: Z0757

95. L-aspartate oxidase (r_ASPO3)
   L-Aspartate + Ubiquinone-8 => H+ + Iminoaspartate + Ubiquinol-8  (cytosol)
   Genes: Z3856

96. quinolinate synthase (r_QULNS)
   Dihydroxyacetone phosphate + Iminoaspartate => 2 H2O + Phosphate + Quinolinate  (cytosol)
   Genes: Z0919

97. nicotinate-nucleotide diphosphorylase (carboxylating) (r_NNDPR), EC 2.4.2.19
   2 H+ + 5-Phospho-alpha-D-ribose 1-diphosphate + Quinolinate => CO2 + Nicotinate D-ribonucleotide + Diphosphate  (cytosol)
   Genes: Z0119

98. Nicotinate-nucleotide dimethylbenzimidazole phosphoribosyltransferase (r_NNDMBRT)
   5,6-Dimethylbenzimidazole + Nicotinate D-ribonucleotide => N1-(5-Phospho-alpha-D-ribosyl)-5,6-dimethylbenzimidazole + H+ + Nicotinate  (cytosol)
   Genes: Z3151

99. alpha-ribazole 5-phosphate phosphatase (r_RZ5PP)
   N1-(5-Phospho-alpha-D-ribosyl)-5,6-dimethylbenzimidazole + H2O => Phosphate + N1-(alpha-D-ribosyl)-5,6-dimethylbenzimidazole  (cytosol)
   Genes: Z0785

100. Adenosylcobalamin 5'-phosphate synthase (r_ADOCBLS)
   Adenosine-GDP-cobinamide + N1-(alpha-D-ribosyl)-5,6-dimethylbenzimidazole => Adenosylcobalamin + GMP + H+  (cytosol)
   Genes: Z3152

101. cob(I)alamin adenosyltransferase (r_CBLAT), EC 2.5.1.17
   ATP + Cob(I)alamin + H+ <=> Adenosylcobalamin + Inorganic triphosphate  (cytosol)
   Genes: (Z2540) or (Z3715)

102. Cobinamide adenyltransferase (r_CBIAT), EC 2.5.1.17
   ATP + Cobinamide + H+ <=> Adenosyl cobinamide + Inorganic triphosphate  (cytosol)
   Genes: Z2540

103. Adenosyl cobinamide kinase (r_ADOCBIK)
   Adenosyl cobinamide + ATP => Adenosyl cobinamide phosphate + ADP + H+  (cytosol)
   Genes: Z3153

104. Adenosyl cobinamide phosphate guanyltransferase (r_ACBIPGT)
   Adenosyl cobinamide phosphate + GTP + H+ => Adenosine-GDP-cobinamide + Diphosphate  (cytosol)
   Genes: Z3153

105. nicotinic acid mononucleotide pyrophosphorylase (r_NAMNPP), EC 2.4.2.11
   ATP + H2O + Nicotinate + 5-Phospho-alpha-D-ribose 1-diphosphate => ADP + Nicotinate D-ribonucleotide + Phosphate + Diphosphate  (cytosol)
   Genes: Z1279

106. L-aspartate oxidase (r_ASPO4)
   L-Aspartate + Menaquinone 8 => H+ + Iminoaspartate + Menaquinol 8  (cytosol)
   Genes: Z3856

107. L-aspartate oxidase (r_ASPO5)
   L-Aspartate + Fumarate => H+ + Iminoaspartate + Succinate  (cytosol)
   Genes: Z3856

108. L-aspartate oxidase (r_ASPO6)
   L-Aspartate + O2 => Hydrogen peroxide + H+ + Iminoaspartate  (cytosol)
   Genes: Z3856

109. Biotin sulfoxide reductase (r_BSORX)
   d-biotin d-sulfoxide + H+ + Nicotinamide adenine dinucleotide - reduced => Biotin + H2O + Nicotinamide adenine dinucleotide  (cytosol)
   Genes: Z4976

110. Biotin sulfoxide reductase (r_BSORY)
   d-biotin d-sulfoxide + H+ + Nicotinamide adenine dinucleotide phosphate - reduced => Biotin + H2O + Nicotinamide adenine dinucleotide phosphate  (cytosol)
   Genes: Z4976

111. 6-carboxyhexanoate-CoA ligase (r_CHCOAL)
   ATP + Coenzyme A + Unnamed4 => AMP + Pimeloyl-CoA + Diphosphate  (cytosol)
   Genes: Z4767

112. Chorismate pyruvate lyase (r_CHRPL)
   chorismate => 4-Hydroxybenzoate + Pyruvate  (cytosol)
   Genes: Z5638

113. 3,4-Dihydroxy-2-butanone-4-phosphate synthase (r_DB4PS)
   D-Ribulose 5-phosphate => 3,4-dihydroxy-2-butanone 4-phosphate + Formate + H+  (cytosol)
   Genes: Z4399

114. riboflavin synthase (r_RBFSA), EC 2.5.1.9
   4-(1-D-Ribitylamino)-5-aminouracil + 3,4-dihydroxy-2-butanone 4-phosphate => 6,7-Dimethyl-8-(1-D-ribityl)lumazine + 2 H2O + Phosphate  (cytosol)
   Genes: Z2688

115. riboflavin synthase (r_RBFSB), EC 2.5.1.9
   2 6,7-Dimethyl-8-(1-D-ribityl)lumazine => 4-(1-D-Ribitylamino)-5-aminouracil + Riboflavin  (cytosol)
   Genes: Z0516

116. flavin reductase (r_FLVR), EC 1.5.1.30
   H+ + Nicotinamide adenine dinucleotide phosphate - reduced + Riboflavin => Nicotinamide adenine dinucleotide phosphate + Reduced riboflavin  (cytosol)
   Genes: (Z4073 and Z4074) or (Z5365)

117. flavin reductase (NAD) (r_FLVRX), EC 1.5.1.30
   H+ + Nicotinamide adenine dinucleotide - reduced + Riboflavin => Nicotinamide adenine dinucleotide + Reduced riboflavin  (cytosol)
   Genes: Z5365

118. riboflavin kinase (r_RBFK), EC 2.7.1.26
   ATP + Riboflavin => ADP + FMN + H+  (cytosol)
   Genes: Z0029

119. FMN adenylyltransferase (r_FMNAT), EC 2.7.7.2
   ATP + FMN + H+ => Flavin adenine dinucleotide oxidized + Diphosphate  (cytosol)
   Genes: Z0029

120. FMN reductase (r_FMNRX)
   FMN + H+ + Nicotinamide adenine dinucleotide - reduced => Reduced FMN + Nicotinamide adenine dinucleotide  (cytosol)
   Genes: (Z1285) or (Z5365)

121. FMN reductase (r_FMNRX2)
   FMN + H+ + Nicotinamide adenine dinucleotide phosphate - reduced => Reduced FMN + Nicotinamide adenine dinucleotide phosphate  (cytosol)
   Genes: (Z1285) or (Z4073 and Z4074) or (Z5365)

122. 2,3-dihydroxybenzoylserine hydrolase (r_DHBSH)
   2,3-dihydroxybenzoylserine + H2O => 2,3-Dihydroxybenzoate + L-Serine  (cytosol)
   Genes: NONE

123. 2,3-dihydro-2,3-dihydroxybenzoate dehydrogenase (r_DHBD), EC 1.3.1.28
   2,3-Dihydro-2,3-dihydroxybenzoate + Nicotinamide adenine dinucleotide <=> 2,3-Dihydroxybenzoate + H+ + Nicotinamide adenine dinucleotide - reduced  (cytosol)
   Genes: Z0738

124. 2,3-dihydroxybenzoate adenylate synthase (r_DHBS), EC 2.7.7.58
   2,3-Dihydroxybenzoate + ATP + H+ => (2,3-Dihydroxybenzoyl)adenylate + Diphosphate  (cytosol)
   Genes: Z0736

125. enterochelin synthase (r_ENTCS)
   3 (2,3-Dihydroxybenzoyl)adenylate + 3 L-seryl-AMP => 6 AMP + Enterochelin + 9 H+  (cytosol)
   Genes: Z0723

126. (L-seryl)adenylate synthase (r_SERASR)
   ATP + H+ + L-Serine <=> Diphosphate + L-seryl-AMP  (cytosol)
   Genes: Z0727

127. 1-Deoxy-D-xylulose kinase (r_DXYLK)
   ATP + 1-deoxy-D-xylulose => ADP + 1-deoxy-D-xylulose 5-phosphate + H+  (cytosol)
   Genes: Z4989

128. Erythrose 4-phosphate dehydrogenase (r_E4PD)
   D-Erythrose 4-phosphate + H2O + Nicotinamide adenine dinucleotide <=> 4-Phospho-D-erythronate + 2 H+ + Nicotinamide adenine dinucleotide - reduced  (cytosol)
   Genes: (Z4266) or (Z5188)

129. Erythronate 4-phosphate (4per) dehydrogenase (r_PERD)
   4-Phospho-D-erythronate + Nicotinamide adenine dinucleotide <=> H+ + Nicotinamide adenine dinucleotide - reduced + 2-Oxo-3-hydroxy-4-phosphobutanoate  (cytosol)
   Genes: Z3582

130. FAD reductase (r_FADRX)
   Flavin adenine dinucleotide oxidized + H+ + Nicotinamide adenine dinucleotide - reduced => Flavin adenine dinucleotide reduced + Nicotinamide adenine dinucleotide  (cytosol)
   Genes: Z5365

131. FAD reductase (r_FADRX2)
   Flavin adenine dinucleotide oxidized + H+ + Nicotinamide adenine dinucleotide phosphate - reduced => Flavin adenine dinucleotide reduced + Nicotinamide adenine dinucleotide phosphate  (cytosol)
   Genes: Z4073 and Z4074

132. Fe(III) reduction (r_FE3RI)
   Flavin adenine dinucleotide reduced + 2 Fe3+ => Flavin adenine dinucleotide oxidized + 2 Fe2+ + 2 H+  (cytosol)
   Genes: Z5365

133. GDP diphosphokinase (r_GDPDPK)
   ATP + GDP => AMP + H+ + Guanosine 3',5'-bis(diphosphate)  (cytosol)
   Genes: (Z4099) or (Z5076)

134. guanosine-3',5'-bis(diphosphate) 3'-diphosphatase (r_PPGPPDP), EC 3.1.7.2
   H2O + Guanosine 3',5'-bis(diphosphate) => GDP + Diphosphate  (cytosol)
   Genes: Z5076

135. glutathione hydralase (periplasmic) (r_GTHRDHPP)
   Reduced glutathione + H2O => Cys-Gly + L-Glutamate  (periplasm)
   Genes: Z4813

136. GTP cyclohydrolase I (r_GTPCI), EC 3.5.4.16
   GTP + H2O => 2-Amino-4-hydroxy-6-(erythro-1,2,3-trihydroxypropyl)dihydropteridine triphosphate + Formate + H+  (cytosol)
   Genes: Z3409

137. dihydroneopterin triphosphate 2'-epimerase (r_DHPTPE)
   2-Amino-4-hydroxy-6-(erythro-1,2,3-trihydroxypropyl)dihydropteridine triphosphate <=> dihydromonapterin-triphosphate  (cytosol)
   Genes: Z3565

138. Dihydroneopterin triphosphate pyrophosphatase (r_DNTPPA)
   2-Amino-4-hydroxy-6-(erythro-1,2,3-trihydroxypropyl)dihydropteridine triphosphate + H2O => Dihydroneopterin monophosphate + H+ + Diphosphate  (cytosol)
   Genes: (Z2917) or (Z0109)

139. Dihydroneopterin monophosphate dephosphorylase (r_DNMPPA)
   Dihydroneopterin monophosphate + H2O => Dihydroneopterin + Phosphate  (cytosol)
   Genes: NONE

140. dihydroneopterin aldolase (r_DHNPA2)
   Dihydroneopterin => 6-hydroxymethyl dihydropterin + Glycolaldehyde  (cytosol)
   Genes: Z4411

141. 6-hydroxymethyl-dihydropterin pyrophosphokinase (r_HPPK2)
   6-hydroxymethyl dihydropterin + ATP => 6-hydroxymethyl-dihydropterin pyrophosphate + AMP + H+  (cytosol)
   Genes: Z0153

142. GTP cyclohydrolase II (25drapp) (r_GTPCII2)
   GTP + 3 H2O => 2,5-Diamino-6-(ribosylamino)-4-(3H)-pyrimidinone 5'-phosphate + Formate + 2 H+ + Diphosphate  (cytosol)
   Genes: Z2531

143. diaminohydroxyphosphoribosylaminopryrimidine deaminase (25drapp) (r_DHPPDA2), EC 3.5.4.26
   2,5-Diamino-6-(ribosylamino)-4-(3H)-pyrimidinone 5'-phosphate + H2O + H+ => 5-Amino-6-(5'-phosphoribosylamino)uracil + Ammonium  (cytosol)
   Genes: Z0515

144. 5-amino-6-(5-phosphoribosylamino)uracil reductase (r_APRAUR), EC 1.1.1.193
   5-Amino-6-(5'-phosphoribosylamino)uracil + H+ + Nicotinamide adenine dinucleotide phosphate - reduced => 5-Amino-6-(5'-phosphoribitylamino)uracil + Nicotinamide adenine dinucleotide phosphate  (cytosol)
   Genes: Z0515

145. pyrimidine phosphatase (r_PMDPHT)
   5-Amino-6-(5'-phosphoribitylamino)uracil + H2O => 4-(1-D-Ribitylamino)-5-aminouracil + Phosphate  (cytosol)
   Genes: NONE

146. GTP diphosphokinase (r_GTPDPK), EC 2.7.6.5
   ATP + GTP => AMP + Guanosine 3'-diphosphate 5'-triphosphate + H+  (cytosol)
   Genes: Z4099

147. guanosine-5'-triphosphate,3'-diphosphate diphosphatase (r_GTPDPDP), EC 3.6.1.40
   Guanosine 3'-diphosphate 5'-triphosphate + H2O => H+ + Phosphate + Guanosine 3',5'-bis(diphosphate)  (cytosol)
   Genes: Z5289

148. hydroxyethylthiazole kinase (r_HETZK), EC 2.7.1.50
   4-Methyl-5-(2-hydroxyethyl)-thiazole + ATP => 4-Methyl-5-(2-phosphoethyl)-thiazole + ADP + H+  (cytosol)
   Genes: Z3268

149. hydroxymethylpyrimidine kinase (ATP) (r_HMPK1), EC 2.7.1.49
   4-Amino-5-hydroxymethyl-2-methylpyrimidine + ATP => 4-Amino-2-methyl-5-phosphomethylpyrimidine + ADP + H+  (cytosol)
   Genes: (Z3267) or (Z3684)

150. isochorismate synthase (r_ICHORS), EC 5.4.99.6
   chorismate <=> Isochorismate  (cytosol)
   Genes: Z3525

151. isochorismatase (r_ICHORT), EC 3.3.2.1
   H2O + Isochorismate => 2,3-Dihydro-2,3-dihydroxybenzoate + Pyruvate  (cytosol)
   Genes: Z0737

152. Isochorismate Synthase (r_ICHORSI)
   chorismate => Isochorismate  (cytosol)
   Genes: Z0735

153. 3-methyl-2-oxobutanoate hydroxymethyltransferase (r_MOHMT), EC 2.1.2.11
   3-Methyl-2-oxobutanoate + H2O + 5,10-Methylenetetrahydrofolate => 2-Dehydropantoate + 5,6,7,8-Tetrahydrofolate  (cytosol)
   Genes: Z0145

154. 2-dehydropantoate 2-reductase (r_DPR), EC 1.1.1.169
   2-Dehydropantoate + H+ + Nicotinamide adenine dinucleotide phosphate - reduced => Nicotinamide adenine dinucleotide phosphate + (R)-Pantoate  (cytosol)
   Genes: (Z0528) or (Z5285)

155. NAD diphosphatase (r_NADDP), EC 3.6.1.22
   H2O + Nicotinamide adenine dinucleotide => AMP + 2 H+ + NMN  (cytosol)
   Genes: (Z3677) or (Z5571)

156. nicotinamide-nucleotide adenylyltransferase (r_NMNAT), EC 2.7.7.1
   ATP + H+ + NMN => Nicotinamide adenine dinucleotide + Diphosphate  (cytosol)
   Genes: (Z0786) or (Z5991)

157. nicotinamide-nucleotide amidase (r_NMNDA), EC 3.5.1.42
   H2O + NMN => Ammonium + Nicotinate D-ribonucleotide  (cytosol)
   Genes: NONE

158. NMN nucleosidase (r_NMNN), EC 3.2.2.14
   H2O + NMN => H+ + Nicotinamide + alpha-D-Ribose 5-phosphate  (cytosol)
   Genes: NONE

159. nicotinamidase (r_NNAM), EC 3.5.1.19
   H2O + Nicotinamide => Nicotinate + Ammonium  (cytosol)
   Genes: Z2802

160. NAD kinase (r_NADK), EC 2.7.1.23
   ATP + Nicotinamide adenine dinucleotide => ADP + H+ + Nicotinamide adenine dinucleotide phosphate  (cytosol)
   Genes: Z3908

161. NAD nucleosidase (r_NADN), EC 3.2.2.5
   H2O + Nicotinamide adenine dinucleotide => ADPribose + H+ + Nicotinamide  (cytosol)
   Genes: NONE

162. NADP phosphatase (r_NADPPPS)
   H2O + Nicotinamide adenine dinucleotide phosphate => Nicotinamide adenine dinucleotide + Phosphate  (cytosol)
   Genes: NONE

163. NAD synthase (nh3) (r_NADS1), EC 6.3.1.5
   ATP + Deamino-NAD+ + Ammonium => AMP + H+ + Nicotinamide adenine dinucleotide + Diphosphate  (cytosol)
   Genes: Z2770

164. thiamine kinase (r_TMK), EC 2.7.1.89
   ATP + Thiamin => ADP + H+ + Thiamin monophosphate  (cytosol)
   Genes: Z1745